# Serine Biosynthesis and Metabolism (SMP0334242)

Organism: Fusobacterium mortiferum ATCC 9817
Category: Metabolite Pathway / Metabolic
Propagated by homology from SMP0000829

## Description
Serine biosynthesis is a major metabolic pathway in E. coli. Its end product, serine, is not only used in protein synthesis, but also as a precursor for the biosynthesis of glycine, cysteine, tryptophan, and phospholipids. In addition, it directly or indirectly serves as a source of one-carbon units for the biosynthesis of various compounds. The biosynthesis of serine starts with 3-phosphoglyceric acid being metabolized by a NAD driven D-3-phosphoglycerate dehydrogenase / α-ketoglutarate reductase resulting in the release of a NADH, a hydrogen ion and a phosphohydroxypyruvic acid. The latter compound then interacts with an L-glutamic acid through a 3-phosphoserine aminotransferase / phosphohydroxythreonine aminotransferase resulting in oxoglutaric acid and DL-D-phosphoserine. The DL-D-phosphoserine can also be imported into the cytoplasm through a phosphonate ABC transporter. The DL-D-phosphoserine is dephosphorylated by interacting with a water molecule through a phosphoserine phosphatase resulting in the release of a phosphate and an L-serine L-serine is then metabolized by being dehydrated through either a L-serine dehydratase 2 or a L-serine dehydratase 1 resulting in the release of a water molecule, a hydrogen ion and a 2-aminoacrylic acid. The latter compound is an isomer of a 2-iminopropanoate which reacts spontaneously with a water molecule and a hydrogen ion resulting in the release of Ammonium and pyruvic acid. Pyruvic acid then interacts with a coenzyme A through a NAD driven pyruvate dehydrogenase complex resulting in the release of a NADH, a carbon dioxide and an acetyl-CoA.